De Novo Triacylglycerol Biosynthesis TG(14:0/24:0/22:5(4Z,7Z,10Z,13Z,16Z)) (SMP0016376, PW017251)

Organism: Homo sapiens
Category: Metabolite Pathway / Metabolic

Description:
A triglyceride (TG, triacylglycerol, TAG, or triacylglyceride) is an ester derived from glycerol and three fatty acids. Triglycerides are the main constituents of body fat in humans and other animals, as well as vegetable fat. They are also present in the blood to enable the bidirectional transference of adipose fat and blood glucose from the liver, and are a major component of human skin oils. (Wikipedia) De novo biosynthesis of triglycerides is also known as the phosphatidic acid pathway, and it is mainly associated with the liver and adipose tissue. All membrane-localized enzymes are coloured dark green in the image. First, dihydroxyacetone phosphate (or glycerone phosphate) from glycolysis is used by the cytosolic enzyme glycerol-3-phosphate dehydrogenase [NAD(+)] to synthesize sn-glycerol 3-phosphate. Second, the mitochondrial outer membrane enzyme glycerol-3-phosphate acyltransferase esterifies an acyl-group to the sn-1 position of sn-glycerol 3-phosphate to form 1-acyl-sn-glycerol 3-phosphate (lysophosphatidic acid or LPA). The next three steps are localized to the endoplasmic reticulum membrane. The enzyme 1-acyl-sn-glycerol-3-phosphate acyltransferase converts LPA into phosphatidic acid (1,2-diacyl-sn-glycerol 3-phosphate) by esterifying an acyl-group to the sn-2 position of the glycerol backbone. Next, magnesium-dependent phosphatidate phosphatase catalyzes the conversion of phosphatidic acid into diacylglycerol. Last, the enzyme diacylglycerol O-acyltransferase synthesizes triacylglycerol from diacylglycerol and a fatty acyl-CoA.

Reactions:
1. NADH + Dihydroxyacetone phosphate + Hydrogen Ion => NAD + Glycerol 3-phosphate; enzyme: Glycerol-3-phosphate dehydrogenase [NAD(+)], cytoplasmic (GPD1)
2. Tetradecanoyl-CoA + Glycerol 3-phosphate => Coenzyme A + LPA(14:0/0:0); enzyme: Glycerol-3-phosphate acyltransferase 1, mitochondrial (GPAM)
3. Tetracosanoyl-CoA + LPA(14:0/0:0) => Coenzyme A + PA(14:0/24:0); enzyme: 1-acyl-sn-glycerol-3-phosphate acyltransferase alpha (AGPAT1)
4. Water + PA(14:0/24:0) => DG(14:0/24:0/0:0) + Phosphate; enzyme: Phosphatidate phosphatase LPIN1 (LPIN1)
5. Osbondoyl-CoA + DG(14:0/24:0/0:0) => Coenzyme A + TG(14:0/24:0/22:5(4Z,7Z,10Z,13Z,16Z)); enzyme: Diacylglycerol O-acyltransferase 1 (DGAT1)

Linked pathways:
Glycolysis via Dihydroxyacetone phosphate

Proteins:
Glycerol-3-phosphate acyltransferase 1, mitochondrial (GPAM, Q9HCL2); Glycerol-3-phosphate dehydrogenase [NAD(+)], cytoplasmic (GPD1, P21695); 1-acyl-sn-glycerol-3-phosphate acyltransferase alpha (AGPAT1, Q99943); Diacylglycerol O-acyltransferase 1 (DGAT1, O75907); Phosphatidate phosphatase LPIN1 (LPIN1, Q14693)

Metabolites:
Coenzyme A; DG(14:0/24:0/0:0); Dihydroxyacetone phosphate; Glycerol 3-phosphate; Hydrogen Ion; LPA(14:0/0:0); NAD; NADH; Osbondoyl-CoA; PA(14:0/24:0); Phosphate; TG(14:0/24:0/22:5(4Z,7Z,10Z,13Z,16Z)); Tetracosanoyl-CoA; Tetradecanoyl-CoA; Water

References:
PMID 18238778, PMID 21873652, PMID 16214399, PMID 8944226, PMID 24549054, PMID 7772607, PMID 14702039, PMID 17974005